One subsystem of 1496.897.PATRIC.KEGGprot.bhi (csbl/cdifficile_diet_interactions), a genome-scale metabolic model of an organism or community that the file does not name: 20 reactions and 31 genes.
The model file names no subsystems; reactions are grouped by the subsystem or pathway that their identifiers have in BiGG, VMH, KEGG or MetaCyc, so a group may be only a fragment of its pathway.
Identifiers like cdf:CD630_09950 are KEGG genes, often of other species, which seem to stand in for this genome's matching genes.

1. Phosphoglycerate Dehydrogenase, EC 1.1.1.95
   NAD + 3-Phosphoglycerate ⇌ NADH + 3-Phosphonooxypyruvate + H+  (cytosol)
   Genes: cdf:CD630_09950 or lku:APS55_04210

2. L-O-Phosphoserine phosphohydrolase, EC 3.1.3.3
   phosphoserine + H2O → L-Serine + Phosphate  (cytosol)
   Genes: pdc:CDIF630_02014 or fpl:Ferp_0598

3. 5,10-Methylenetetrahydrofolate:glycine hydroxymethyltransferase, EC 2.1.2.1
   L-Serine + Tetrahydrofolate ⇌ H2O + Glycine + 5-10-Methylenetetrahydrofolate  (cytosol)
   Genes: cdf:CD630_27260 or cdf:CD630_28340

4. Glycine Transaminase, EC 2.6.1.4, 2.6.1.44
   Glyoxalate + L-Glutamate ⇌ 2-Oxoglutarate + Glycine  (cytosol)
   Genes: pcl:Pcal_1612 or cex:CSE_12940

5. L-2,4-diaminobutyrate:2-oxoglutarate 4-aminotransferase, EC 2.6.1.-, 2.6.1.76
   L-Glutamate + L-Aspartate4-semialdehyde ⇌ L-2,4-Diaminobutyrate + 2-Oxoglutarate  (cytosol)
   Genes: pbh:AAW51_2718

6. Serine--Glyoxylate Aminotransferase, EC 2.6.1.45
   Glyoxalate + L-Serine ⇌ Hydroxypyruvate + Glycine  (cytosol)
   Genes: pcl:Pcal_1612 or cex:CSE_12940

7. Rxn0-5234.M.Chlamyexp.L-Allo-Threonine, EC 4.1.2.48, 4.1.2.49, 4.1.2.5
   L-Allothreonine ⇌ Glycine + Acetaldehyde  (cytosol)
   Genes: cdc:CD196_2431

8. Threonine Aldolase, EC 4.1.2.5
   L-Threonine ⇌ Glycine + Acetaldehyde  (cytosol)
   Genes: cdc:CD196_2431

9. Serine--Pyruvate Aminotransferase, EC 2.6.1.51
   Pyruvate + L-Serine ⇌ L-Alanine + Hydroxypyruvate  (cytosol)
   Genes: pcl:Pcal_1612 or cex:CSE_12940

10. L-Serine Ammonia-Lyase, EC 4.2.1.13, 4.3.1.17, 4.3.1.19
   L-Serine → NH3 + Pyruvate  (cytosol)
   Genes: cdf:CD630_32220 or cdf:CD630_25140

11. ATP:L-homoserine O-phosphotransferase, EC 2.7.1.39
   L-Homoserine + ATP → O-Phospho-L-homoserine + ADP + H+  (cytosol)
   Genes: hsw:Hsw_PA0101 or cdf:CD630_21190

12. O-Phospho-L-homoserine phospho-lyase (adding water), EC 4.2.3.1, 4.2.99.2
   H2O + O-Phospho-L-homoserine → L-Threonine + Phosphate  (cytosol)
   Genes: bcg:BCG9842_B3356 or cdf:CD630_21180

13. L-Threonine:NAD+ oxidoreductase, EC 1.1.1.103
   NAD + L-Threonine ⇌ L-2-Amino-acetoacetate + NADH + H+  (cytosol)
   Genes: fek:C1H87_02770

14. D-Serine Ammonia-Lyase, EC 4.3.1.18
   D-Serine → NH3 + Pyruvate  (cytosol)
   Genes: ppr:PBPRA1270

15. Homoserine Dehydrogenase, EC 1.1.1.3
   NAD + L-Homoserine ⇌ NADH + H+ + L-Aspartate4-semialdehyde  (cytosol)
   Genes: cfu:CFU_2457 or cdf:CD630_15800 or cdc:CD196_1025

16. Aspartate-Semialdehyde Dehydrogenase, EC 1.2.1.11
   4-Phospho-L-aspartate + NADPH + H+ ⇌ L-Aspartate4-semialdehyde + NADP + Phosphate  (cytosol)
   Genes: cdf:CD630_32240 or kci:CKCE_0405

17. Homoserine Dehydrogenase, EC 1.1.1.3
   NADP + L-Homoserine ⇌ NADPH + H+ + L-Aspartate4-semialdehyde  (cytosol)
   Genes: cfu:CFU_2457 or cdf:CD630_15800 or cdc:CD196_1025

18. R09800, EC 3.5.4.44
   Ectoine + H2O ⇌ (2S)-2-acetamido-4-aminobutanoate  (cytosol)
   Genes: amt:Amet_1194 or bco:Bcell_3360 or keb:GXN75_13265

19. Creatine amidinohydrolase, EC 3.5.3.3
   Creatine + H2O → Sarcosine + Urea  (cytosol)
   Genes: mamo:A6B35_32655 or cfn:CFAL_02435 or apm:HIMB5_00002710

20. Aspartate Kinase, EC 2.7.2.4
   ATP + L-Aspartate ⇌ ADP + 4-Phospho-L-aspartate  (cytosol)
   Genes: cdf:CD630_20540 or cdf:CD630_13220

Genes: cdf:CD630_09950, lku:APS55_04210, cdf:CD630_32240, kci:CKCE_0405, pdc:CDIF630_02014, fpl:Ferp_0598, cdf:CD630_27260, cdf:CD630_28340, hsw:Hsw_PA0101, cdf:CD630_21190, cdf:CD630_32220, cdf:CD630_25140, pcl:Pcal_1612, cex:CSE_12940, pbh:AAW51_2718, bcg:BCG9842_B3356, cdf:CD630_21180, ppr:PBPRA1270, cfu:CFU_2457, cdf:CD630_15800, cdc:CD196_1025, amt:Amet_1194, bco:Bcell_3360, keb:GXN75_13265, cdc:CD196_2431, mamo:A6B35_32655, cfn:CFAL_02435, apm:HIMB5_00002710, cdf:CD630_20540, cdf:CD630_13220, fek:C1H87_02770

Subsystem: Glycine, serine and threonine metabolism